# Base excision repair - Chlamydia trachomatis G/SotonG1
KEGG pathway ctrg03410
Organism: Chlamydia trachomatis G/SotonG1 (Prokaryotes > Bacteria > Chlamydiota > Chlamydia)
Derived from the reference map by orthology, which does not show that the pathway is active here.
Class: Genetic Information Processing > Replication and repair

Genes
* SOTONG1_00742: endonuclease III [K10773; EC 3.2.2.-, 4.2.99.18]
* SOTONG1_00643: uracil-DNA glycosylase [K03648; EC 3.2.2.27]
* SOTONG1_00108: adenine DNA glycosylase [K03575; EC 3.2.2.31]
* SOTONG1_00661: endonuclease IV [K01151; EC 3.1.21.2]
* SOTONG1_00473: ssDNA exonuclease RecJ [K07462; EC 3.1.-.-]
* SOTONG1_00149: NAD-dependent DNA ligase LigA [K01972; EC 6.5.1.2]
